pyrimidine deoxyribonucleotide phosphorylation in an organism or community that the file does not name
Subsystem of P_copri_DSM18205 (cumbof/muODE), a genome-scale metabolic model of an organism or community that the file does not name. It holds 4 reactions and 1 gene.

1. ATP:UMP phosphotransferase (rxn00119_c0), EC 2.7.4.22, 2.7.4.14
   H+ + ATP + UMP ⇌ ADP + UDP  (cytosol)
   Genes: NZ_GG662011_1_92

2. ATP:CMP phosphotransferase (rxn00364_c0), EC 2.7.4.22, 2.7.4.14
   H+ + ATP + CMP → ADP + CDP  (cytosol)
   Genes: NZ_GG662011_1_92

3. ATP:dCMP phosphotransferase (rxn01219_c0), EC 2.7.4.22, 2.7.4.14
   H+ + ATP + dCMP ⇌ ADP + dCDP  (cytosol)
   Genes: NZ_GG662011_1_92

4. ATP:(d)GMP phosphotransferase (rxn01509_c0), EC 2.7.4.8
   H+ + ATP + dGMP ⇌ ADP + dGDP  (cytosol)